# Mismatch repair - Campylobacter jejuni subsp. jejuni ICDCCJ07001
KEGG pathway cjn03430
Organism: Campylobacter jejuni subsp. jejuni ICDCCJ07001 (Prokaryotes > Bacteria > Campylobacterota > Campylobacter)
Derived from the reference map by orthology, which does not show that the pathway is active here.
Class: Genetic Information Processing > Replication and repair

[Genes]
  ICDCCJ07001_1015: putative mismatch repair protein [K07456]
  ICDCCJ07001_750: putative ATP-dependent DNA helicase [K03657; EC 5.6.2.4]
  ICDCCJ07001_1059: ATP-dependent DNA helicase, UvrD/REP family [K03657; EC 5.6.2.4]
  ICDCCJ07001_298: exodeoxyribonuclease VII, large subunit [K03601; EC 3.1.11.6]
  ICDCCJ07001_24: single-stranded-DNA-specific exonuclease RecJ [K07462; EC 3.1.-.-]
  ICDCCJ07001_1032: single-strand binding protein [K03111]
  ICDCCJ07001pTet20: ssb1 [K03111]
  ICDCCJ07001_652: DNA polymerase III, alpha subunit [K02337; EC 2.7.7.7]
  ICDCCJ07001_02: DNA polymerase III subunit beta [K02338; EC 2.7.7.7]
  ICDCCJ07001_1114: DNA polymerase III, gamma/tau subunits [K02343; EC 2.7.7.7]
  ICDCCJ07001_576: conserved hypothetical protein [K02340; EC 2.7.7.7]
  ICDCCJ07001_532: conserved hypothetical protein [K02341; EC 2.7.7.7]
  ICDCCJ07001_413: DNA polymerase III alpha chain PolC-type [K02342; EC 2.7.7.7]
  ICDCCJ07001_534: DNA ligase, NAD-dependent [K01972; EC 6.5.1.2]
  ICDCCJ07001_696: type II DNA modification methyltransferase, putative [K06223; EC 2.1.1.72]
